# Metabolic pathways - Xylanimonas protaetiae (part 3 of 6)
KEGG pathway xya01100
Organism: Xylanimonas protaetiae (Prokaryotes > Bacteria > Actinomycetota > Xylanimonas)
Genes are placed on KEGG's reference pathway by orthology. The organism may not use every step.

## Tryptophan biosynthesis, chorismate => tryptophan (module M00023, partly present)
4. 1-(2-Carboxyphenylamino)-1-deoxy-D-ribulose 5-phosphate <=> Indoleglycerol phosphate. 1-(2-Carboxyphenylamino)-1-deoxy-D-ribulose 5-phosphate <=> Indoleglycerol phosphate + CO2 + H2O (R03508, EC 4.1.1.48). Catalysed by indole-3-glycerol phosphate synthase: trpC (ET471_13265).
5. Indoleglycerol phosphate <=> L-Tryptophan. L-Serine + Indoleglycerol phosphate <=> L-Tryptophan + D-Glyceraldehyde 3-phosphate + H2O (R02722, EC 4.2.1.20). Catalysed by tryptophan synthase alpha chain: ET471_13275; tryptophan synthase beta chain: trpB (ET471_13270).

## De novo pyrimidine biosynthesis, glutamine (+ PRPP) => UMP (module M00051, partly present)
1. L-Glutamine <=> Carbamoyl phosphate. 2 ATP + L-Glutamine + HCO3- + H2O <=> 2 ADP + Orthophosphate + L-Glutamate + Carbamoyl phosphate (R00575, EC 6.3.5.5). Catalysed by carbamoyl-phosphate synthase large subunit: carB (ET471_14440); carbamoyl-phosphate synthase small subunit: carA (ET471_14445).
2. Carbamoyl phosphate <=> N-Carbamoyl-L-aspartate. Carbamoyl phosphate + L-Aspartate <=> Orthophosphate + N-Carbamoyl-L-aspartate (R01397, EC 2.1.3.2). Catalysed by aspartate carbamoyltransferase catalytic subunit: ET471_14460.
3. N-Carbamoyl-L-aspartate <=> (S)-Dihydroorotate. (S)-Dihydroorotate + H2O <=> N-Carbamoyl-L-aspartate (R01993, EC 3.5.2.3). Catalysed by dihydroorotase: ET471_14455.
4. (S)-Dihydroorotate <=> Orotate. (S)-Dihydroorotate + Quinone <=> Orotate + Hydroquinone (R01868, EC 1.3.5.2). Catalysed by dihydroorotate dehydrogenase: ET471_15905.
5. Orotate + 5-Phospho-alpha-D-ribose 1-diphosphate <=> Orotidine 5'-phosphate. Orotidine 5'-phosphate + Diphosphate <=> Orotate + 5-Phospho-alpha-D-ribose 1-diphosphate (R01870, EC 2.4.2.10). Catalysed by orotate phosphoribosyltransferase: ET471_04150.
6. Orotidine 5'-phosphate <=> UMP. Orotidine 5'-phosphate <=> UMP + CO2 (R00965, EC 4.1.1.23). Catalysed by orotidine-5'-phosphate decarboxylase: pyrF (ET471_14435).

## Leucine degradation, leucine => acetoacetate + acetyl-CoA (module M00036, partly present)
1. L-Leucine <=> 4-Methyl-2-oxopentanoate. L-Leucine + 2-Oxoglutarate <=> 4-Methyl-2-oxopentanoate + L-Glutamate (R01090, EC 2.6.1.42). Catalysed by branched-chain amino acid aminotransferase: ET471_00370, ET471_15155.
2. 4-Methyl-2-oxopentanoate + Enzyme N6-(lipoyl)lysine => [Dihydrolipoyllysine-residue (2-methylpropanoyl)transferase] S-(3-methylbutanoyl)dihydrolipoyllysine. 4-Methyl-2-oxopentanoate + Thiamin diphosphate <=> 3-Methyl-1-hydroxybutyl-ThPP + CO2 (R07601, EC 1.2.4.4). Catalysed by 2-oxoisovalerate dehydrogenase E1 component subunit alpha: pdhA (ET471_04415), ET471_13730; 2-oxoisovalerate dehydrogenase E1 component subunit beta: ET471_04410, ET471_13725. Then: 3-Methyl-1-hydroxybutyl-ThPP + Enzyme N6-(lipoyl)lysine <=> [Dihydrolipoyllysine-residue (2-methylpropanoyl)transferase] S-(3-methylbutanoyl)dihydrolipoyllysine + Thiamin diphosphate (R07602, EC 1.2.4.4). Catalysed by 2-oxoisovalerate dehydrogenase E1 component subunit alpha: pdhA, ET471_13730; 2-oxoisovalerate dehydrogenase E1 component subunit beta: ET471_04410, ET471_13725.
3. [Dihydrolipoyllysine-residue (2-methylpropanoyl)transferase] S-(3-methylbutanoyl)dihydrolipoyllysine <=> 3-Methylbutanoyl-CoA + Enzyme N6-(dihydrolipoyl)lysine. 3-Methylbutanoyl-CoA + Enzyme N6-(dihydrolipoyl)lysine <=> CoA + [Dihydrolipoyllysine-residue (2-methylpropanoyl)transferase] S-(3-methylbutanoyl)dihydrolipoyllysine (R04097, EC 2.3.1.168). Catalysed by 2-oxoisovalerate dehydrogenase E2 component (dihydrolipoyl transacylase): ET471_04405, ET471_13720.
4. Enzyme N6-(dihydrolipoyl)lysine <=> Enzyme N6-(lipoyl)lysine. Reaction R07618 (lpdA), as in step 6 of module M00009.
5. From the product of step 3: 3-Methylbutanoyl-CoA <=> 3-Methylcrotonyl-CoA. Reaction R04095. No gene is listed for this step.
6. 3-Methylcrotonyl-CoA <=> 3-Methylglutaconyl-CoA. ATP + 3-Methylcrotonyl-CoA + HCO3- <=> ADP + Orthophosphate + 3-Methylglutaconyl-CoA (R04138, EC 6.4.1.4). Catalysed by 3-methylcrotonyl-CoA carboxylase alpha subunit: ET471_13710; 3-methylcrotonyl-CoA carboxylase beta subunit: ET471_13715.
7. 3-Methylglutaconyl-CoA <=> (S)-3-Hydroxy-3-methylglutaryl-CoA. Reaction R02085. No gene is listed for this step.
8. (S)-3-Hydroxy-3-methylglutaryl-CoA <=> Acetoacetate. Reaction R01360. No gene is listed for this step.

## Glyoxylate cycle (module M00012, partly present)
1. Acetyl-CoA + Oxaloacetate <=> Citrate. Reaction R00351 (ET471_10020, ET471_01245), as in step 1 of module M00009.
2. Citrate <=> cis-Aconitate. Reaction R01325 (ET471_15340), as in step 2 of module M00009.
3. cis-Aconitate <=> Isocitrate. Reaction R01900 (ET471_15340), as in step 2 of module M00009.
4. Isocitrate <=> Glyoxylate. Isocitrate <=> Succinate + Glyoxylate (R00479, EC 4.1.3.1). Catalysed by isocitrate/methylisocitrate lyase: aceA.
5. Acetyl-CoA + Glyoxylate <=> (S)-Malate. (S)-Malate + CoA <=> Acetyl-CoA + H2O + Glyoxylate (R00472, EC 2.3.3.9). Catalysed by malate synthase: aceB (ET471_09770).
6. (S)-Malate <=> Oxaloacetate. Reaction R00342. No gene is listed for this step.

## Ornithine-ammonia cycle (module M00978, partly present)
1. Ammonia <=> L-Glutamine. ATP + L-Glutamate + Ammonia <=> ADP + Orthophosphate + L-Glutamine (R00253, EC 6.3.1.2). Catalysed by glutamine synthetase: glnA (ET471_15965), glnA (ET471_15990).
2. L-Glutamine <=> Carbamoyl phosphate. Reaction R00575 (carB, carA), as in step 1 of module M00051.
3. Carbamoyl phosphate <=> L-Citrulline. Carbamoyl phosphate + L-Ornithine <=> Orthophosphate + L-Citrulline (R01398, EC 2.1.3.3). Catalysed by ornithine carbamoyltransferase: argF (ET471_12140).
4. L-Citrulline <=> N-(L-Arginino)succinate. ATP + L-Citrulline + L-Aspartate <=> AMP + Diphosphate + N-(L-Arginino)succinate (R01954, EC 6.3.4.5). Catalysed by argininosuccinate synthase: argG (ET471_14190).
5. N-(L-Arginino)succinate <=> L-Arginine. Reaction R01086. No gene is listed for this step.
6. L-Arginine <=> CO2 + Ammonia. L-Arginine + 2 H2O <=> L-Ornithine + CO2 + 2 Ammonia (R13308, EC 3.5.3.27). Catalysed by arginine dihydrolase: ET471_04840.

## F420 biosynthesis, archaea (module M00378, partly present)
1. 5-Amino-6-(1-D-ribitylamino)uracil <=> 5-Amino-5-(4-hydroxybenzyl)-6-(D-ribitylimino)-5,6-dihydrouracil. Reaction R12161. No gene is listed for this step.
2. 5-Amino-5-(4-hydroxybenzyl)-6-(D-ribitylimino)-5,6-dihydrouracil <=> 7,8-Didemethyl-8-hydroxy-5-deazariboflavin. Reaction R12162. No gene is listed for this step.
3. New starting compound: (2S)-2-Phospholactate <=> (2S)-Lactyl-2-diphospho-5'-guanosine. (2S)-2-Phospholactate + GTP <=> (2S)-Lactyl-2-diphospho-5'-guanosine + Diphosphate (R09397, EC 2.7.7.68). Catalysed by 2-phospho-L-lactate/phosphoenolpyruvate guanylyltransferase: cofC (ET471_03445).
4. (2S)-Lactyl-2-diphospho-5'-guanosine + 7,8-Didemethyl-8-hydroxy-5-deazariboflavin <=> Coenzyme F420-0. 7,8-Didemethyl-8-hydroxy-5-deazariboflavin + (2S)-Lactyl-2-diphospho-5'-guanosine <=> Coenzyme F420-0 + GMP (R09398, EC 2.7.8.28). Catalysed by LPPG:FO 2-phospho-L-lactate transferase: ET471_03440.
5. Coenzyme F420-0 <=> Coenzyme F420-1. Coenzyme F420-0 + GTP + L-Glutamate <=> Coenzyme F420-1 + GDP + Orthophosphate (R09399, EC 6.3.2.31). Catalysed by coenzyme F420-0:L-glutamate ligase / coenzyme F420-1:gamma-L-glutamate ligase: cofE (ET471_11115).
6. Coenzyme F420-1 <=> Coenzyme F420. Coenzyme F420-1 + GTP + L-Glutamate <=> Coenzyme F420 + GDP + Orthophosphate (R09400, EC 6.3.2.34). Catalysed by coenzyme F420-0:L-glutamate ligase / coenzyme F420-1:gamma-L-glutamate ligase: cofE.

## Trehalose biosynthesis, D-glucose-1P => trehalose (module M00565, partly present)
1. D-Glucose 1-phosphate <=> ADP-glucose. ATP + D-Glucose 1-phosphate <=> Diphosphate + ADP-glucose (R00948, EC 2.7.7.27). Catalysed by glucose-1-phosphate adenylyltransferase: glgC (ET471_12840).
2. ADP-glucose <=> Amylose. Reaction R02421. No gene is listed for this step.
3. Amylose <=> Starch (R02110, EC 2.4.1.18). Catalysed by 1,4-alpha-glucan branching enzyme: glgB (ET471_00595).
4. Starch <=> Maltodextrin. Starch + n H2O <=> (n+1) Maltodextrin (R11261, EC 3.2.1.68). Catalysed by isoamylase: glgX (ET471_00565).
5. Maltodextrin <=> 1-alpha-D-[(1->4)-alpha-D-Glucosyl](n-1)-alpha-D-glucopyranoside. Reaction R01824. No gene is listed for this step.
6. 1-alpha-D-[(1->4)-alpha-D-Glucosyl](n-1)-alpha-D-glucopyranoside <=> alpha,alpha-Trehalose. 1-alpha-D-[(1->4)-alpha-D-Glucosyl](n-1)-alpha-D-glucopyranoside + H2O <=> alpha,alpha-Trehalose + Maltodextrin (R11256, EC 3.2.1.141). Catalysed by maltooligosyltrehalose trehalohydrolase: ET471_15215.

## Galacturonate degradation, bacteria, galacturonate => pyruvate + glyceraldehyde-3P (module M00631, partly present)
1. D-Galacturonate <=> D-Tagaturonate (R01983, EC 5.3.1.12). Catalysed by glucuronate isomerase: uxaC.
2. D-Tagaturonate <=> D-Altronate. D-Altronate + NAD+ <=> D-Tagaturonate + NADH + H+ (R02555, EC 1.1.1.58). Catalysed by tagaturonate reductase: ET471_02080.
3. D-Altronate <=> 2-Dehydro-3-deoxy-D-gluconate. Reaction R01540. No gene is listed for this step.
4. 2-Dehydro-3-deoxy-D-gluconate <=> 2-Dehydro-3-deoxy-6-phospho-D-gluconate. Reaction R01541 (ET471_09610), as in step 4 of module M00061.
5. 2-Dehydro-3-deoxy-6-phospho-D-gluconate <=> Pyruvate + D-Glyceraldehyde 3-phosphate. Reaction R05605 (eda), as in step 5 of module M00061.

## Fatty acid biosynthesis, initiation (module M00082, partly present)
1. Acetyl-CoA <=> Malonyl-CoA. ATP + Acetyl-CoA + HCO3- <=> ADP + Orthophosphate + Malonyl-CoA (R00742, EC 6.4.1.2). Catalysed by acetyl-CoA/propionyl-CoA/long-chain acyl-CoA carboxylase, biotin carboxylase, biotin carboxyl carrier protein: ET471_10240.
2. Malonyl-CoA <=> Malonyl-[acyl-carrier protein]. Malonyl-CoA + Acyl-carrier protein <=> CoA + Malonyl-[acyl-carrier protein] (R01626, EC 2.3.1.39). Catalysed by [acyl-carrier-protein] S-malonyltransferase: ET471_16465.
3. From the substrate of step 1: Acetyl-CoA <=> Acetyl-[acyl-carrier protein]. Reaction R01624. No gene is listed for this step.
4. Acetyl-[acyl-carrier protein] + Malonyl-[acyl-carrier protein] <=> Acetoacetyl-[acp]. Acetyl-[acyl-carrier protein] + Malonyl-[acyl-carrier protein] <=> Acetoacetyl-[acp] + CO2 + Acyl-carrier protein (R04355, EC 2.3.1.179). Catalysed by 3-oxoacyl-[acyl-carrier-protein] synthase II: ET471_16480.
* Alternative to steps 3-4: Acetyl-CoA + Malonyl-[acyl-carrier protein] <=> Acetoacetyl-[acp]. Acetyl-CoA + Malonyl-[acyl-carrier protein] <=> Acetoacetyl-[acp] + CoA + CO2 (R10707, EC 2.3.1.180). Catalysed by 3-oxoacyl-[acyl-carrier-protein] synthase III: ET471_16470.

## Adenine ribonucleotide degradation, AMP => Urate (module M00958, partly present)
1. AMP <=> IMP. Reaction R00181. No gene is listed for this step.
2. IMP <=> Inosine. IMP + H2O <=> Inosine + Orthophosphate (R01126, EC 3.1.3.5). Catalysed by 5'-nucleotidase: ET471_03800; 5'-nucleotidase: ET471_04145.
3. From the substrate of step 1: AMP <=> Adenosine. AMP + H2O <=> Adenosine + Orthophosphate (R00183, EC 3.1.3.5). Catalysed by 5'-nucleotidase: ET471_03800; 5'-nucleotidase: ET471_04145.
4. Adenosine <=> Inosine. Adenosine + H2O <=> Inosine + Ammonia (R01560, EC 3.5.4.4). Catalysed by adenosine deaminase: ET471_08455, ET471_10165; purine-nucleoside/S-methyl-5'-thioadenosine phosphorylase / adenosine deaminase: pgeF (ET471_11895).
5. Inosine <=> Hypoxanthine. Inosine + Orthophosphate <=> Hypoxanthine + alpha-D-Ribose 1-phosphate (R01863, EC 2.4.2.1). Catalysed by purine-nucleoside phosphorylase: ET471_10190; purine-nucleoside/S-methyl-5'-thioadenosine phosphorylase / adenosine deaminase: pgeF; purine/pyrimidine-nucleoside phosphorylase: ET471_05950.
6. Hypoxanthine <=> Xanthine. Reaction R01768 or R01769. No gene is listed for this step.
7. Xanthine <=> Urate. Reaction R02103 or R02107. No gene is listed for this step.

## Tyrosine biosynthesis, chorismate => HPP => tyrosine (module M00025, partly present)
1. Chorismate <=> Prephenate (R01715, EC 5.4.99.5). Catalysed by chorismate mutase: ET471_11075.
2. Prephenate <=> 3-(4-Hydroxyphenyl)pyruvate. Prephenate + NAD+ <=> 3-(4-Hydroxyphenyl)pyruvate + CO2 + NADH + H+ (R01728, EC 1.3.1.12). Catalysed by prephenate dehydrogenase: ET471_10000.
3. 3-(4-Hydroxyphenyl)pyruvate <=> L-Tyrosine. L-Tyrosine + 2-Oxoglutarate <=> 3-(4-Hydroxyphenyl)pyruvate + L-Glutamate (R00734, EC 2.6.1.9). Catalysed by histidinol-phosphate aminotransferase: hisC, ET471_12000.

## C10-C20 isoprenoid biosynthesis, bacteria (module M00364, partly present)
1. Dimethylallyl diphosphate + Isopentenyl diphosphate <=> Geranyl diphosphate. Dimethylallyl diphosphate + Isopentenyl diphosphate <=> Diphosphate + Geranyl diphosphate (R01658, EC 2.5.1.1). Catalysed by geranylgeranyl diphosphate synthase, type I: ET471_15750.
2. Geranyl diphosphate + Isopentenyl diphosphate <=> trans,trans-Farnesyl diphosphate. Geranyl diphosphate + Isopentenyl diphosphate <=> Diphosphate + trans,trans-Farnesyl diphosphate (R02003, EC 2.5.1.10). Catalysed by geranylgeranyl diphosphate synthase, type I: ET471_15750.
3. trans,trans-Farnesyl diphosphate + Isopentenyl diphosphate <=> Geranylgeranyl diphosphate. trans,trans-Farnesyl diphosphate + Isopentenyl diphosphate <=> Diphosphate + Geranylgeranyl diphosphate (R02061, EC 2.5.1.29). Catalysed by geranylgeranyl diphosphate synthase, type I: ET471_15750.

## Methionine degradation (module M00035, partly present)
1. L-Methionine <=> S-Adenosyl-L-methionine. Orthophosphate + Diphosphate + S-Adenosyl-L-methionine <=> ATP + L-Methionine + H2O (R00177, EC 2.5.1.6). Catalysed by S-adenosylmethionine synthetase: ET471_14405.
2. S-Adenosyl-L-methionine <=> S-Adenosyl-L-homocysteine. S-Adenosyl-L-methionine + DNA cytosine <=> S-Adenosyl-L-homocysteine + 5-Methylcytosine in DNA (R04858, EC 2.1.1.37). Catalysed by DNA (cytosine-5)-methyltransferase 1: ET471_08240.
3. S-Adenosyl-L-homocysteine <=> L-Homocysteine. S-Adenosyl-L-homocysteine + H2O <=> Adenosine + L-Homocysteine (R00192, EC 3.13.2.1). Catalysed by adenosylhomocysteinase: ET471_01480.
4. L-Serine + L-Homocysteine <=> L-Cystathionine. Reaction R01290. No gene is listed for this step.

## ADP-LDmanHep biosynthesis, sedoheptulose-7P => ADP-LDmanHep (module M00064, partly present)
1. Sedoheptulose 7-phosphate <=> D-glycero-beta-D-manno-Heptose 7-phosphate (R05645, EC 5.3.1.28). Catalysed by D-sedoheptulose 7-phosphate isomerase: ET471_14915, ET471_17770.
2. D-glycero-beta-D-manno-Heptose 7-phosphate <=> D-glycero-beta-D-manno-Heptose 1,7-bisphosphate. ATP + D-glycero-beta-D-manno-Heptose 7-phosphate <=> ADP + D-glycero-beta-D-manno-Heptose 1,7-bisphosphate (R05646, EC 2.7.1.167). Catalysed by D-beta-D-heptose 7-phosphate kinase / D-beta-D-heptose 1-phosphate adenosyltransferase: ET471_14910.
3. D-glycero-beta-D-manno-Heptose 1,7-bisphosphate <=> D-glycero-beta-D-manno-Heptose 1-phosphate. Reaction R05647. No gene is listed for this step.
4. D-glycero-beta-D-manno-Heptose 1-phosphate <=> ADP-D-glycero-beta-D-manno-heptose. ATP + D-glycero-beta-D-manno-Heptose 1-phosphate <=> Diphosphate + ADP-D-glycero-beta-D-manno-heptose (R05644, EC 2.7.7.70). Catalysed by D-beta-D-heptose 7-phosphate kinase / D-beta-D-heptose 1-phosphate adenosyltransferase: ET471_14910.
5. ADP-D-glycero-beta-D-manno-heptose <=> ADP-L-glycero-beta-D-manno-heptose. Reaction R05176. No gene is listed for this step.

## C1-unit interconversion, prokaryotes (module M00140, partly present)
1. Tetrahydrofolate <=> 5,10-Methylenetetrahydrofolate. 5,10-Methylenetetrahydrofolate + Glycine + H2O <=> Tetrahydrofolate + L-Serine (R00945, EC 2.1.2.1). Catalysed by glycine hydroxymethyltransferase: ET471_09225.
2. 5,10-Methylenetetrahydrofolate <=> 5,10-Methenyltetrahydrofolate. 5,10-Methylenetetrahydrofolate + NADP+ <=> 5,10-Methenyltetrahydrofolate + NADPH (R01220, EC 1.5.1.5). Catalysed by methylenetetrahydrofolate dehydrogenase (NADP+) / methenyltetrahydrofolate cyclohydrolase: ET471_09230.
3. 5,10-Methenyltetrahydrofolate <=> 10-Formyltetrahydrofolate. 5,10-Methenyltetrahydrofolate + H2O <=> 10-Formyltetrahydrofolate + H+ (R01655, EC 3.5.4.9). Catalysed by methylenetetrahydrofolate dehydrogenase (NADP+) / methenyltetrahydrofolate cyclohydrolase: ET471_09230.
4. 10-Formyltetrahydrofolate <=> Tetrahydrofolate. Reaction R00943. No gene is listed for this step.

## NAD biosynthesis, aspartate => quinolinate => NAD (module M00115, partly present)
1. L-Aspartate <=> Iminoaspartate. Reaction R00481 or R07410 or R07407. No gene is listed for this step.
2. Iminoaspartate <=> Quinolinate. Reaction R04292. No gene is listed for this step.
3. Quinolinate <=> Nicotinate D-ribonucleotide. Nicotinate D-ribonucleotide + Diphosphate + CO2 <=> Quinolinate + 5-Phospho-alpha-D-ribose 1-diphosphate (R03348, EC 2.4.2.19). Catalysed by nicotinate-nucleotide pyrophosphorylase (carboxylating): ET471_07185.
4. Nicotinate D-ribonucleotide <=> Deamino-NAD+. ATP + Nicotinate D-ribonucleotide <=> Diphosphate + Deamino-NAD+ (R03005, EC 2.7.7.18). Catalysed by nicotinate-nucleotide adenylyltransferase: ET471_17140.
5. Deamino-NAD+ <=> NAD+. ATP + Deamino-NAD+ + L-Glutamine + H2O <=> AMP + Diphosphate + NAD+ + L-Glutamate (R00257, EC 6.3.5.1). Catalysed by NAD+ synthase (glutamine-hydrolysing): ET471_04650.

## Assimilatory sulfate reduction, sulfate => H2S (module M00176, partly present)
1. Sulfate <=> Adenylyl sulfate. ATP + Sulfate <=> Diphosphate + Adenylyl sulfate (R00529, EC 2.7.7.4). Catalysed by sulfate adenylyltransferase subunit 1: ET471_09050; sulfate adenylyltransferase subunit 2: cysD (ET471_09055).
2. Adenylyl sulfate <=> 3'-Phosphoadenylyl sulfate. Reaction R00509. No gene is listed for this step.
3. 3'-Phosphoadenylyl sulfate <=> Sulfite. Thioredoxin + 3'-Phosphoadenylyl sulfate <=> Thioredoxin disulfide + Sulfite + Adenosine 3',5'-bisphosphate (R02021, EC 1.8.4.8). Catalysed by phosphoadenosine phosphosulfate reductase: ET471_09060.
4. Sulfite <=> Hydrogen sulfide. Hydrogen sulfide + 6 Oxidized ferredoxin + 3 H2O <=> Sulfite + 6 Reduced ferredoxin + 6 H+ (R00859, EC 1.8.7.1). Catalysed by sulfite reductase (ferredoxin): ET471_09065.

## Isoleucine biosynthesis, pyruvate => 2-oxobutanoate (module M00535, partly present)
1. Pyruvate <=> (R)-2-Methylmalate. Reaction R07399. No gene is listed for this step.
2. (R)-2-Methylmalate <=> 2-Methylmaleate. (R)-2-Methylmalate <=> 2-Methylmaleate + H2O (R03896, EC 4.2.1.35). Catalysed by 3-isopropylmalate/(R)-2-methylmalate dehydratase large subunit: leuC; 3-isopropylmalate/(R)-2-methylmalate dehydratase small subunit: leuD.
3. 2-Methylmaleate <=> D-erythro-3-Methylmalate. 2-Methylmaleate + H2O <=> D-erythro-3-Methylmalate (R03898, EC 4.2.1.35). Catalysed by 3-isopropylmalate/(R)-2-methylmalate dehydratase large subunit: leuC; 3-isopropylmalate/(R)-2-methylmalate dehydratase small subunit: leuD.
4. D-erythro-3-Methylmalate <=> 2-Oxobutanoate. 2-Oxobutanoate + CO2 + NADH + H+ <=> D-erythro-3-Methylmalate + NAD+ (R00994, EC 1.1.1.85). Catalysed by 3-isopropylmalate dehydrogenase: ET471_00375.

## Glycine cleavage system (module M00621, partly present)
1. Glycine + Lipoylprotein <=> [Protein]-S8-aminomethyldihydrolipoyllysine + CO2. Reaction R03425. No gene is listed for this step.
2. [Protein]-S8-aminomethyldihydrolipoyllysine + Tetrahydrofolate <=> Dihydrolipoylprotein + 5,10-Methylenetetrahydrofolate + Ammonia (R04125, EC 2.1.2.10). Catalysed by glycine cleavage system T protein (aminomethyltransferase): gcvT (ET471_05540).
3. Dihydrolipoylprotein <=> Lipoylprotein. Dihydrolipoylprotein + NAD+ <=> Lipoylprotein + NADH + H+ (R03815, EC 1.8.1.4). Catalysed by dihydrolipoyl dehydrogenase: lpdA.
4. From the substrate of step 2: Glycine + Tetrahydrofolate <=> Ammonia + 5,10-Methylenetetrahydrofolate. Glycine + Tetrahydrofolate + NAD+ <=> 5,10-Methylenetetrahydrofolate + Ammonia + CO2 + NADH + H+ (R01221, EC 1.4.1.27). Catalysed by dihydrolipoyl dehydrogenase: lpdA; glycine cleavage system T protein (aminomethyltransferase): gcvT; glycine cleavage system H protein: gcvH (ET471_05545).

## Galactose degradation, Leloir pathway, galactose => alpha-D-glucose-1P (module M00632, partly present)
1. D-Galactose <=> alpha-D-Galactose (R10619, EC 5.1.3.3). Catalysed by aldose 1-epimerase: ET471_01300, ET471_12515.
2. alpha-D-Galactose <=> alpha-D-Galactose 1-phosphate. ATP + alpha-D-Galactose <=> ADP + alpha-D-Galactose 1-phosphate (R01092, EC 2.7.1.6). Catalysed by galactokinase: galK (ET471_09245), ET471_12500.
3. alpha-D-Galactose 1-phosphate + UDP-glucose <=> UDP-alpha-D-galactose + D-Glucose 1-phosphate. Reaction R00955. No gene is listed for this step.
4. UDP-alpha-D-galactose <=> UDP-glucose. UDP-glucose <=> UDP-alpha-D-galactose (R00291, EC 5.1.3.2). Catalysed by UDP-glucose 4-epimerase: galE (ET471_03740).

## Thiamine biosynthesis, archaea, AIR (+ NAD+) => TMP/TPP (module M00896, partly present)
1. Glycine + NAD+ <=> ADP-5-ethyl-4-methylthiazole-2-carboxylate. Reaction R12026. No gene is listed for this step.
2. ADP-5-ethyl-4-methylthiazole-2-carboxylate <=> 2-(2-Carboxy-4-methylthiazol-5-yl)ethyl phosphate. Reaction R10711. No gene is listed for this step.
3. New starting compound: Aminoimidazole ribotide <=> 4-Amino-2-methyl-5-(phosphooxymethyl)pyrimidine. Reaction R03472. No gene is listed for this step.
4. 4-Amino-2-methyl-5-(phosphooxymethyl)pyrimidine <=> 4-Amino-5-hydroxymethyl-2-methylpyrimidine diphosphate. Reaction R04509 (ET471_11425), as in step 3 of module M00899.
5. 4-Amino-5-hydroxymethyl-2-methylpyrimidine diphosphate + 2-(2-Carboxy-4-methylthiazol-5-yl)ethyl phosphate <=> Thiamin monophosphate. 4-Amino-5-hydroxymethyl-2-methylpyrimidine diphosphate + 2-(2-Carboxy-4-methylthiazol-5-yl)ethyl phosphate <=> Thiamin monophosphate + Diphosphate + CO2 (R10712, EC 2.5.1.3). Catalysed by thiamine-phosphate pyrophosphorylase: thiE.
6. Thiamin monophosphate <=> Thiamin diphosphate. ATP + Thiamin monophosphate <=> ADP + Thiamin diphosphate (R00617, EC 2.7.4.16). Catalysed by thiamine-monophosphate kinase: ET471_17300.

## GDP-D-Rha4N biosynthesis, Fru-6P => GDP-D-Rha4N (module M01006, partly present)
1. D-Fructose 6-phosphate <=> D-Mannose 6-phosphate. Reaction R00772. No gene is listed for this step.
2. D-Mannose 6-phosphate <=> D-Mannose 1-phosphate (R01818, EC 5.4.2.8). Catalysed by phosphomannomutase: ET471_01495, ET471_10185.
3. D-Mannose 1-phosphate <=> GDP-mannose. GTP + D-Mannose 1-phosphate <=> Diphosphate + GDP-mannose (R00885, EC 2.7.7.13). Catalysed by mannose-1-phosphate guanylyltransferase: ET471_01580.
4. GDP-mannose <=> GDP-4-dehydro-6-deoxy-D-mannose. GDP-mannose <=> GDP-4-dehydro-6-deoxy-D-mannose + H2O (R00888, EC 4.2.1.47). Catalysed by GDPmannose 4,6-dehydratase: ET471_02420, ET471_02425.
5. GDP-4-dehydro-6-deoxy-D-mannose <=> GDP-4-amino-4,6-dideoxy-alpha-D-mannose. Reaction R10460. No gene is listed for this step.

## Assimilatory nitrate reduction, nitrate => ammonia (module M00531, partly present)
1. Nitrate <=> Nitrite. Nitrite + Acceptor + H2O <=> Nitrate + Reduced acceptor (R00798, EC 1.7.99.-). Catalysed by assimilatory nitrate reductase electron transfer subunit: ET471_13935; assimilatory nitrate reductase catalytic subunit: ET471_13930.
2. Nitrite <=> Ammonia. Ammonia + 3 NAD+ + 2 H2O <=> Nitrite + 3 NADH + 3 H+ (R00787, EC 1.7.1.15). Catalysed by nitrite reductase (NADH) large subunit: ET471_13960; nitrite reductase (NADH) small subunit: nirD (ET471_13965).

## Glycogen degradation, glycogen => glucose-6P (module M00855, partly present)
1. Starch <=> D-Glucose 1-phosphate. Starch + Orthophosphate <=> Amylose + D-Glucose 1-phosphate (R02111, EC 2.4.1.1). Catalysed by glycogen phosphorylase: ET471_16970; 4-alpha-glucanotransferase: malQ (ET471_10860).
2. D-Glucose 1-phosphate <=> D-Glucose 6-phosphate (R08639, EC 5.4.2.2). Catalysed by phosphoglucomutase: ET471_06210.

## Guanine ribonucleotide degradation, GMP => Urate (module M00959, partly present)
1. GMP <=> Guanosine. GMP + H2O <=> Guanosine + Orthophosphate (R01227, EC 3.1.3.5). Catalysed by 5'-nucleotidase: ET471_03800; 5'-nucleotidase: ET471_04145.
2. Guanosine <=> Guanine. Guanosine + Orthophosphate <=> Guanine + alpha-D-Ribose 1-phosphate (R02147, EC 2.4.2.1). Catalysed by purine-nucleoside phosphorylase: ET471_10190; purine-nucleoside/S-methyl-5'-thioadenosine phosphorylase / adenosine deaminase: pgeF; purine/pyrimidine-nucleoside phosphorylase: ET471_05950.
3. Guanine <=> Xanthine. Reaction R01676. No gene is listed for this step.
4. Xanthine <=> Urate. Reaction R02103 or R02107. No gene is listed for this step.

## Further reactions
* Acetoacetyl-[acp] <=> (3R)-3-Hydroxybutanoyl-[acyl-carrier protein]. (3R)-3-Hydroxybutanoyl-[acyl-carrier protein] + NADP+ <=> Acetoacetyl-[acp] + NADPH + H+ (R04533, EC 1.1.1.100). Catalysed by 3-oxoacyl-[acyl-carrier protein] reductase: ET471_03995, ET471_13675.
* Butyryl-[acp] + Malonyl-[acyl-carrier protein] <=> 3-Oxohexanoyl-[acp]. Butyryl-[acp] + Malonyl-[acyl-carrier protein] <=> 3-Oxohexanoyl-[acp] + CO2 + Acyl-carrier protein (R04952, EC 2.3.1.179). Catalysed by 3-oxoacyl-[acyl-carrier-protein] synthase II: ET471_16480.
* 3-Oxohexanoyl-[acp] <=> (3R)-3-Hydroxyhexanoyl-[acyl-carrier protein]. (3R)-3-Hydroxyhexanoyl-[acyl-carrier protein] + NADP+ <=> 3-Oxohexanoyl-[acp] + NADPH + H+ (R04953, EC 1.1.1.100). Catalysed by 3-oxoacyl-[acyl-carrier protein] reductase: ET471_03995, ET471_13675.
* Hexanoyl-[acp] + Malonyl-[acyl-carrier protein] <=> 3-Oxooctanoyl-[acp]. Hexanoyl-[acp] + Malonyl-[acyl-carrier protein] <=> 3-Oxooctanoyl-[acp] + CO2 + Acyl-carrier protein (R04957, EC 2.3.1.179). Catalysed by 3-oxoacyl-[acyl-carrier-protein] synthase II: ET471_16480.
* 3-Oxooctanoyl-[acp] <=> (3R)-3-Hydroxyoctanoyl-[acyl-carrier protein]. (3R)-3-Hydroxyoctanoyl-[acyl-carrier protein] + NADP+ <=> 3-Oxooctanoyl-[acp] + NADPH + H+ (R04536, EC 1.1.1.100). Catalysed by 3-oxoacyl-[acyl-carrier protein] reductase: ET471_03995, ET471_13675.
* Octanoyl-[acp] + Malonyl-[acyl-carrier protein] <=> 3-Oxodecanoyl-[acp]. Octanoyl-[acp] + Malonyl-[acyl-carrier protein] <=> 3-Oxodecanoyl-[acp] + CO2 + Acyl-carrier protein (R04960, EC 2.3.1.179). Catalysed by 3-oxoacyl-[acyl-carrier-protein] synthase II: ET471_16480.
* 3-Oxodecanoyl-[acp] <=> (3R)-3-Hydroxydecanoyl-[acyl-carrier protein]. (3R)-3-Hydroxydecanoyl-[acyl-carrier protein] + NADP+ <=> 3-Oxodecanoyl-[acp] + NADPH (R04534, EC 1.1.1.100). Catalysed by 3-oxoacyl-[acyl-carrier protein] reductase: ET471_03995, ET471_13675.
* Decanoyl-[acp] + Malonyl-[acyl-carrier protein] <=> 3-Oxododecanoyl-[acp]. Decanoyl-[acp] + Malonyl-[acyl-carrier protein] <=> 3-Oxododecanoyl-[acp] + CO2 + Acyl-carrier protein (R04963, EC 2.3.1.179). Catalysed by 3-oxoacyl-[acyl-carrier-protein] synthase II: ET471_16480.
* 3-Oxododecanoyl-[acp] <=> (3R)-3-Hydroxydodecanoyl-[acyl-carrier protein]. (3R)-3-Hydroxydodecanoyl-[acyl-carrier protein] + NADP+ <=> 3-Oxododecanoyl-[acp] + NADPH + H+ (R04964, EC 1.1.1.100). Catalysed by 3-oxoacyl-[acyl-carrier protein] reductase: ET471_03995, ET471_13675.
* Dodecanoyl-[acyl-carrier protein] + Malonyl-[acyl-carrier protein] <=> 3-Oxotetradecanoyl-[acp]. Dodecanoyl-[acyl-carrier protein] + Malonyl-[acyl-carrier protein] <=> 3-Oxotetradecanoyl-[acp] + CO2 + Acyl-carrier protein (R04726, EC 2.3.1.179). Catalysed by 3-oxoacyl-[acyl-carrier-protein] synthase II: ET471_16480.
* 3-Oxotetradecanoyl-[acp] <=> (3R)-3-Hydroxytetradecanoyl-[acyl-carrier protein]. (3R)-3-Hydroxytetradecanoyl-[acyl-carrier protein] + NADP+ <=> 3-Oxotetradecanoyl-[acp] + NADPH + H+ (R04566, EC 1.1.1.100). Catalysed by 3-oxoacyl-[acyl-carrier protein] reductase: ET471_03995, ET471_13675.
* Tetradecanoyl-[acp] + Malonyl-[acyl-carrier protein] <=> 3-Oxohexadecanoyl-[acp]. Tetradecanoyl-[acp] + Malonyl-[acyl-carrier protein] <=> 3-Oxohexadecanoyl-[acp] + CO2 + Acyl-carrier protein (R04968, EC 2.3.1.179). Catalysed by 3-oxoacyl-[acyl-carrier-protein] synthase II: ET471_16480.
* 3-Oxohexadecanoyl-[acp] <=> (3R)-3-Hydroxypalmitoyl-[acyl-carrier protein]. (3R)-3-Hydroxypalmitoyl-[acyl-carrier protein] + NADP+ <=> 3-Oxohexadecanoyl-[acp] + NADPH + H+ (R04543, EC 1.1.1.100). Catalysed by 3-oxoacyl-[acyl-carrier protein] reductase: ET471_03995, ET471_13675.
* 3-Oxopropanoate <=> 3-Hydroxypropanoate. 3-Hydroxypropanoate + NADP+ <=> 3-Oxopropanoate + NADPH + H+ (R09289, EC 1.1.1.-). Catalysed by 3-hydroxypropanoate dehydrogenase: ET471_08835.
* Propanoyl-CoA <=> (S)-Methylmalonyl-CoA. ATP + Propanoyl-CoA + HCO3- <=> ADP + Orthophosphate + (S)-Methylmalonyl-CoA (R01859, EC 6.4.1.3). Catalysed by acetyl-CoA/propionyl-CoA/long-chain acyl-CoA carboxylase, biotin carboxylase, biotin carboxyl carrier protein: ET471_10240; propionyl-CoA/long-chain acyl-CoA carboxylase carboxyl transferase subunit: ET471_10270.
* Long-chain trans-2-enoyl-[acyl-carrier protein] => Long-chain acyl-[acyl-carrier protein]. Long-chain acyl-[acyl-carrier protein] + NAD+ <=> Long-chain trans-2-enoyl-[acyl-carrier protein] + NADH + H+ (R13261, EC 1.3.1.118). Catalysed by meromycolic acid enoyl-[acyl-carrier protein] reductase: fabI (ET471_12825).
* Very-long-chain trans-2-enoyl-[acyl-carrier protein] => Very-long-chain acyl-[acyl-carrier protein]. Very-long-chain acyl-[acyl-carrier protein] + NAD+ <=> Very-long-chain trans-2-enoyl-[acyl-carrier protein] + NADH + H+ (R13265, EC 1.3.1.118). Catalysed by meromycolic acid enoyl-[acyl-carrier protein] reductase: fabI.
* Ultra-long-chain mono-unsaturated trans-2-enoyl-[acyl-carrier protein] <=> Ultra-long-chain mono-unsaturated acyl-[acyl-carrier protein]. Ultra-long-chain mono-unsaturated acyl-[acyl-carrier protein] + NAD+ <=> Ultra-long-chain mono-unsaturated trans-2-enoyl-[acyl-carrier protein] + NADH + H+ (R13269, EC 1.3.1.118). Catalysed by meromycolic acid enoyl-[acyl-carrier protein] reductase: fabI.
* Ultra-long-chain di-unsaturated trans-2-enoyl-[acyl-carrier protein] <=> Ultra-long-chain di-unsaturated acyl-[acyl-carrier protein]. Ultra-long-chain di-unsaturated acyl-[acyl-carrier protein] + NAD+ <=> Ultra-long-chain di-unsaturated trans-2-enoyl-[acyl-carrier protein] + NADH + H+ (R13273, EC 1.3.1.118). Catalysed by meromycolic acid enoyl-[acyl-carrier protein] reductase: fabI.
* Catechol <=> 2-Hydroxymuconate semialdehyde. Catechol + Oxygen <=> 2-Hydroxymuconate semialdehyde (R00816, EC 1.13.11.2). Catalysed by catechol 2,3-dioxygenase: ET471_08955.
* Acetaldehyde <=> Acetyl-CoA. Acetaldehyde + CoA + NAD+ <=> Acetyl-CoA + NADH + H+ (R00228, EC 1.2.1.10). Catalysed by acetaldehyde dehydrogenase / alcohol dehydrogenase: adhE (ET471_00505).
* 4-Methylcatechol <=> 2-Hydroxy-5-methyl-cis,cis-muconic semialdehyde. 4-Methylcatechol + Oxygen <=> 2-Hydroxy-5-methyl-cis,cis-muconic semialdehyde (R05295, EC 1.13.11.2). Catalysed by catechol 2,3-dioxygenase: ET471_08955.
* OPC8-CoA <=> trans-2-Enoyl-OPC8-CoA. OPC8-CoA + FAD <=> trans-2-Enoyl-OPC8-CoA + FADH2 (R07888, EC 1.3.3.6). Catalysed by acyl-CoA oxidase: ET471_03980.
* 3-Oxo-OPC8-CoA <=> OPC6-CoA. OPC6-CoA + Acetyl-CoA <=> CoA + 3-Oxo-OPC8-CoA (R07891, EC 2.3.1.16). Catalysed by acetyl-CoA acyltransferase: ET471_15270.
* OPC6-CoA <=> trans-2-Enoyl-OPC6-CoA. OPC6-CoA + FAD <=> trans-2-Enoyl-OPC6-CoA + FADH2 (R07892, EC 1.3.3.6). Catalysed by acyl-CoA oxidase: ET471_03980.
* 3-Oxo-OPC6-CoA <=> OPC4-CoA. OPC4-CoA + Acetyl-CoA <=> CoA + 3-Oxo-OPC6-CoA (R07895, EC 2.3.1.16). Catalysed by acetyl-CoA acyltransferase: ET471_15270.
